Chloroalkane and chloroalkene degradation in Chloroflexus aurantiacus (strain ATCC 29364 / DSM 637 / Y-400-fl)
Subsystem of Path2Models BMID000000140650, a genome-scale metabolic model of Chloroflexus aurantiacus (strain ATCC 29364 / DSM 637 / Y-400-fl). It holds 11 reactions and 13 genes.
The model assigns no subsystems; reactions are grouped by the KEGG pathway of their KEGG reaction, so a group may be only a fragment of its pathway. Arrows are two-way because the pipeline did not curate directions.

- H2O + (E)-1,3-dichloropropene <-> H(+) + Cl(-) + 3-chloroprop-2-en-1-ol in the intracellular. trans-1,3-Dichloropropene chlorohydrolase (EC 3.8.1.5), encoded by Chy400_3810.
- H(+) + NADH(2-) + trans-3-Chloroallyl aldehyde <-> 3-chloroprop-2-en-1-ol + NAD(+) in the intracellular. trans-3-Chloro-2-propene-1-ol:NAD+ oxidoreductase (EC 1.1.1.1), encoded by Chy400_1218 or Chy400_2455 or Chy400_3043 or Chy400_3429.
- H(+) + NADH(2-) + cis-3-Chloroallyl aldehyde <-> cis-3-chloroprop-2-en-1-ol + NAD(+) in the intracellular. cis-3-chloro-2-propene-1-ol:NAD+ oxidoreductase (EC 1.1.1.1), encoded by Chy400_1218 or Chy400_2455 or Chy400_3043 or Chy400_3429.
- H2O + (Z)-1,3-dichloropropene <-> H(+) + Cl(-) + cis-3-chloroprop-2-en-1-ol in the intracellular. cis-1,3-Dichloropropene chlorohydrolase (EC 3.8.1.5), encoded by Chy400_3810.
- H(+) + glycolate + Cl(-) <-> chloroacetate + H2O in the intracellular. Chloroacetic acid halidohydrolase (EC 3.8.1.10, 3.8.1.2, 3.8.1.3, 3.8.1.9), encoded by Chy400_0837 or Chy400_3119 or MetaCyc_GHIY_3166_MONOMER.
- 2 H(+) + NADH(2-) + chloroacetate <-> chloroacetaldehyde + H2O + NAD(+) in the intracellular. Chloroacetaldehyde:NAD+ oxidoreductase (EC 1.2.1.-, 1.2.1.3), encoded by Chy400_1913 or MetaCyc_GHIY_1491_MONOMER.
- 4 H(+) + 3 Cl(-) + glyoxylate + NAD(+) <-> H(+) + NADH(2-) + trichloroethene + H2O + dioxygen in the intracellular. toluene dioxygenase (EC 1.14.12.11), encoded by Chy400_0760 or Chy400_3755.
- 5 H(+) + 2 formate + 3 Cl(-) + NAD(+) <-> H(+) + NADH(2-) + trichloroethene + 2 H2O + dioxygen in the intracellular. toluene dioxygenase (EC 1.14.12.11), encoded by Chy400_0760 or Chy400_3755.
- H2O + 1,2-dichloroethane <-> H(+) + 2-chloroethanol + Cl(-) in the intracellular. 1,2-Dichloroethane halidohydrolase (EC 3.8.1.5), encoded by Chy400_3810 or MetaCyc_GHIY_3862_MONOMER.
- H2O + trans-3-Chloroallyl aldehyde <-> 2 H(+) + 3-chloroacrylate in the intracellular. R05237 (EC 1.2.1.3), encoded by Chy400_1913.
- H2O + cis-3-Chloroallyl aldehyde <-> 2 H(+) + cis-3-Chloroacrylic acid in the intracellular. R05238 (EC 1.2.1.3), encoded by Chy400_1913.

Genes: Chy400_0837, Chy400_3119, MetaCyc_GHIY_3166_MONOMER, Chy400_3810, Chy400_1218, Chy400_2455, Chy400_3043, Chy400_3429, Chy400_1913, MetaCyc_GHIY_3862_MONOMER, MetaCyc_GHIY_1491_MONOMER, Chy400_0760, Chy400_3755